One subsystem of Male whole body metabolic reconstruction, Harvetta. (Digital-Metabolic-Twin-Centre/gpuGEM), a genome-scale metabolic model of Homo sapiens: 635 reactions and 32 genes (part 2 of 3).

reaction | equation | compartment | EC | gene rule | PMID
Prostaglandin E Synthase | Prostaglandin H2 <-> Prostaglandin E2 | endoplasmic reticulum | 5.3.99.3 | PTGES2 or PTGES2 or PTGES or PTGES2 or PTGES or PTGES2 | -
Prostaglandin I2 Synthase | Prostaglandin H2 <-> Prostaglandin I2 | endoplasmic reticulum | 5.3.99.4 | PTGIS | -
RE2958C | H2O + Prostaglandin I2 <-> 6-Keto-prostaglandin F1a | endoplasmic reticulum | - | - | -
Thromboxane-A Synthase | Prostaglandin H2 -> Thromboxane A2 | endoplasmic reticulum | 5.3.99.5 | TBXAS1 | -
HMR_1315 | H2O + Thromboxane A2 <-> Thromboxane B2 | endoplasmic reticulum | - | - | -
RE1978C | H2O + Anandamide <-> Arachidonic acid + Ethanolamine | cytosol | - | - | -
Arachidonate 12-Lipoxygenase | Oxygen + Arachidonic acid -> 12(S)-HPETE | cytosol | - | ALOX12 | -
Arachidonate 15-Lipoxygenase | Oxygen + Arachidonic acid -> 15S-Hydroperoxyeicosatetraenoate | cytosol | 1.13.11.33 | ALOX15B or ALOX15 | -
Arachidonate 5-Lipoxygenase | Oxygen + Arachidonic acid -> 5(S)-Hydroperoxyeicosatetraenoic acid | cytosol | 1.13.11.34 | ALOX5 | -
Arachidonate 5-Lipoxygenase | 5(S)-Hydroperoxyeicosatetraenoic acid -> H2O + Leukotriene A4 | cytosol | 1.13.11.34 | ALOX5 | -
Leukotriene A-4 Hydrolase | H2O + Leukotriene A4 -> Leukotriene B4 | cytosol | 3.3.2.6 | LTA4H | -
Carbonyl Reductase (NADPH) | NAD + Leukotriene B4 <-> Hydrogen Ion + NADH + 12-Oxo-Leukotriene B4 | cytosol | - | CBR3 or CBR1 | -
RE3430C | Hydrogen Ion + NADH + 12-Oxo-Leukotriene B4 <-> NAD + "10,11-Dihydro-12-Oxo-Ltb4" | cytosol | 1.4.3.6 | CBR1 | -
Carbonyl Reductase (NADPH) | Hydrogen Ion + NADPH + "10,11-Dihydro-12-Oxo-Ltb4" <-> NADP + "10,11-Dihydro-Leukotriene B4" | cytosol | - | CBR3 or CBR1 | -
RE3431C | "10,11-Dihydro-Leukotriene B4" <-> "10,11-Dihydro-12-Epi-Leukotriene B4" | cytosol | - | - | -
Carbonyl Reductase [NADPH] 1 | Hydrogen Ion + NADPH + Prostaglandin E2 -> NADP + Prostaglandin F2a | cytosol | 1.1.1.189 | CBR1 | -
Prostaglandin-F Synthase | NADP + Prostaglandin F2a <-> Hydrogen Ion + NADPH + Prostaglandin H2 | cytosol | - | - | -
Prostaglandin G/H Synthase | 2 Oxygen + Hydrogen Ion + NADPH + Arachidonic acid -> H2O + NADP + Prostaglandin H2 | cytosol | - | PTGS2 or PTGS1 | -
RE3493C | 2 Hydrogen Ion + 5-Hydroperoxy-Epa <-> H2O + "(+-)-5-Hydroxy-6E,8Z,11Z,14Z,17Z-Eicosapentaenoic Acid" | cytosol | - | - | -
Formation of 15-Keto-Prostaglandin F2A | NAD + Prostaglandin F2a <-> Hydrogen Ion + NADH + 15-Keto-Prostaglandin F2A | cytosol | - | HPGD | -
HMR_1317 | Hydrogen Ion + NADH + 11-Dehydrothromboxane B2 <-> NAD + Thromboxane B2 | cytosol | 5.3.99.5 | - | -
" (5Z, 13E)- (15S)-9Alpha, 11Alpha, 15-Trihydroxyprosta-5, 13-Dienoate:NADP+ 11-Oxidoreductase" | Hydrogen Ion + NADPH + Prostaglandin D2 <-> NADP + Prostaglandin F2a | cytosol | 1.1.1.188 | AKR1C3 | -
RE2078M | Prostaglandin E2 <-> H2O + Prostaglandin A2 | mitochondrion | - | - | -
Carbonyl Reductase (NADPH) | NAD + Leukotriene B4 <-> Hydrogen Ion + NADH + 12-Oxo-Leukotriene B4 | compartment x | - | DHRS4 | -
RE3430X | Hydrogen Ion + NADH + 12-Oxo-Leukotriene B4 <-> NAD + "10,11-Dihydro-12-Oxo-Ltb4" | compartment x | - | - | -
Carbonyl Reductase (NADPH) | Hydrogen Ion + NADPH + "10,11-Dihydro-12-Oxo-Ltb4" <-> NADP + "10,11-Dihydro-12-Epi-Leukotriene B4" | compartment x | - | DHRS4 | -
Arachidonate 5-Lipoxygenase | Oxygen + Eicosapentaenoic acid -> 5-Hydroperoxy-Epa | cytosol | - | - | -
HMR_1321 | H2O + Prostaglandin A2 <-> Prostaglandin E2 | cytosol | 4.2.1.- | RPP14 or SCARF2 | -
Arachidonate 12-Lipoxygenase | Oxygen + Arachidonic acid -> 12(S)-HPETE | cytosol | - | ALOX12 | -
Prostaglandin E Synthase | Prostaglandin H2 <-> Prostaglandin E2 | endoplasmic reticulum | 5.3.99.3 | PTGES2 or PTGES2 or PTGES or PTGES2 or PTGES or PTGES2 | -
Arachidonate 5-Lipoxygenase | Oxygen + Arachidonic acid -> 5(S)-Hydroperoxyeicosatetraenoic acid | cytosol | 1.13.11.34 | ALOX5 | -
Arachidonate 5-Lipoxygenase | 5(S)-Hydroperoxyeicosatetraenoic acid -> H2O + Leukotriene A4 | cytosol | 1.13.11.34 | ALOX5 | -
Leukotriene A-4 Hydrolase | H2O + Leukotriene A4 -> Leukotriene B4 | cytosol | 3.3.2.6 | LTA4H | -
Leukotriene C4 Synthase | Glutathione + Leukotriene A4 -> Leukotriene C4 | endoplasmic reticulum | 4.4.1.20 | LTC4S or MGST3 or LTC4S or MGST2 | -
Gamma-Glutamyltransferase 5 | H2O + Leukotriene C4 <-> L-Glutamic acid + Leukotriene D4 | endoplasmic reticulum | 3.4.19.14 | GGT5 | -
Prostaglandin G/H Synthase | 2 Oxygen + Arachidonic acid + Hydrogen Ion + NADPH -> H2O + NADP + Prostaglandin H2 | endoplasmic reticulum | - | PTGS2 or PTGS1 | -
Prostaglandin-H2 D-Isomerase [Precursor] | Prostaglandin H2 <-> Prostaglandin D2 | endoplasmic reticulum | 5.3.99.2 | PTGDS or HPGDS | -
Prostaglandin E Synthase | Prostaglandin H2 <-> Prostaglandin E2 | endoplasmic reticulum | 5.3.99.3 | PTGES2 or PTGES2 or PTGES or PTGES2 or PTGES or PTGES2 | -
Prostaglandin I2 Synthase | Prostaglandin H2 <-> Prostaglandin I2 | endoplasmic reticulum | 5.3.99.4 | PTGIS | -
Prostaglandin-E Synthase | Prostaglandin H3 <-> Prostaglandin E3 | cytosol | - | - | -
RE3566C | Prostaglandin A2 <-> Prostaglandin-c2 | cytosol | - | - | -
Prostaglandin-A1 Delta-Isomerase | Prostaglandin-c2 <-> Prostaglandin B2 | cytosol | - | - | -
RE2069C | Prostaglandin E2 <-> H2O + Prostaglandin B2 | cytosol | - | - | -
HMR_1321 | H2O + Prostaglandin A2 <-> Prostaglandin E2 | cytosol | 4.2.1.- | RPP14 or SCARF2 | -
Leukotriene A-4 Hydrolase | H2O + Leukotriene A4 -> Leukotriene B4 | cytosol | 3.3.2.6 | LTA4H | -
RE1978C | H2O + Anandamide <-> Arachidonic acid + Ethanolamine | cytosol | - | - | -
RE2078M | Prostaglandin E2 <-> H2O + Prostaglandin A2 | mitochondrion | - | - | -
HMR_1321 | H2O + Prostaglandin A2 <-> Prostaglandin E2 | cytosol | 4.2.1.- | RPP14 or SCARF2 | -
Leukotriene A-4 Hydrolase | H2O + Leukotriene A4 -> Leukotriene B4 | cytosol | 3.3.2.6 | LTA4H | -
Carbonyl Reductase (NADPH) | NAD + Leukotriene B4 <-> Hydrogen Ion + NADH + 12-Oxo-Leukotriene B4 | cytosol | - | CBR3 or CBR1 | -
RE3430C | Hydrogen Ion + NADH + 12-Oxo-Leukotriene B4 <-> NAD + "10,11-Dihydro-12-Oxo-Ltb4" | cytosol | 1.4.3.6 | CBR1 | -
Carbonyl Reductase (NADPH) | Hydrogen Ion + NADPH + "10,11-Dihydro-12-Oxo-Ltb4" <-> NADP + "10,11-Dihydro-Leukotriene B4" | cytosol | - | CBR3 or CBR1 | -
RE3431C | "10,11-Dihydro-Leukotriene B4" <-> "10,11-Dihydro-12-Epi-Leukotriene B4" | cytosol | - | - | -
Carbonyl Reductase [NADPH] 1 | Hydrogen Ion + NADPH + Prostaglandin E2 -> NADP + Prostaglandin F2a | cytosol | 1.1.1.189 | CBR1 | -
Prostaglandin-F Synthase | NADP + Prostaglandin F2a <-> Hydrogen Ion + NADPH + Prostaglandin H2 | cytosol | - | - | -
Prostaglandin-H2 D-Isomerase [Precursor] | Prostaglandin H2 <-> Prostaglandin D2 | cytosol | 5.3.99.2 | PTGDS or HPGDS | -
Leukotriene C4 Synthase | Glutathione + Leukotriene A4 -> Leukotriene C4 | endoplasmic reticulum | 4.4.1.20 | LTC4S or MGST3 or LTC4S or MGST2 | -
Gamma-Glutamyltransferase 5 | H2O + Leukotriene C4 <-> L-Glutamic acid + Leukotriene D4 | endoplasmic reticulum | 3.4.19.14 | GGT5 | -
Leukotriene D4 Dipeptidase | H2O + Leukotriene D4 <-> Glycine + Leukotriene E4 | cytosol | 3.4.14.6 | - | -
Prostaglandin E Synthase | Prostaglandin H2 <-> Prostaglandin E2 | endoplasmic reticulum | 5.3.99.3 | PTGES2 or PTGES2 or PTGES or PTGES2 or PTGES or PTGES2 | -
Leukotriene C4 Synthase | Glutathione + Leukotriene A4 -> Leukotriene C4 | endoplasmic reticulum | 4.4.1.20 | LTC4S or MGST3 or LTC4S or MGST2 | -
Gamma-Glutamyltransferase 5 | H2O + Leukotriene C4 <-> L-Glutamic acid + Leukotriene D4 | endoplasmic reticulum | 3.4.19.14 | GGT5 | -
Leukotriene D4 Dipeptidase | H2O + Leukotriene D4 <-> Glycine + Leukotriene E4 | cytosol | 3.4.14.6 | - | -
Prostaglandin-H2 D-Isomerase [Precursor] | Prostaglandin H2 <-> Prostaglandin D2 | endoplasmic reticulum | 5.3.99.2 | PTGDS or HPGDS | -
Prostaglandin E Synthase | Prostaglandin H2 <-> Prostaglandin E2 | endoplasmic reticulum | 5.3.99.3 | PTGES2 or PTGES2 or PTGES or PTGES2 or PTGES or PTGES2 | -
Prostaglandin I2 Synthase | Prostaglandin H2 <-> Prostaglandin I2 | endoplasmic reticulum | 5.3.99.4 | PTGIS | -
RE1978C | H2O + Anandamide <-> Arachidonic acid + Ethanolamine | cytosol | - | - | -
Arachidonate 12-Lipoxygenase | Oxygen + Arachidonic acid -> 12(S)-HPETE | cytosol | - | ALOX12 | -
Carbonyl Reductase (NADPH) | NAD + Leukotriene B4 <-> Hydrogen Ion + NADH + 12-Oxo-Leukotriene B4 | cytosol | - | CBR3 or CBR1 | -
RE3430C | Hydrogen Ion + NADH + 12-Oxo-Leukotriene B4 <-> NAD + "10,11-Dihydro-12-Oxo-Ltb4" | cytosol | 1.4.3.6 | CBR1 | -
Carbonyl Reductase (NADPH) | Hydrogen Ion + NADPH + "10,11-Dihydro-12-Oxo-Ltb4" <-> NADP + "10,11-Dihydro-Leukotriene B4" | cytosol | - | CBR3 or CBR1 | -
RE3431C | "10,11-Dihydro-Leukotriene B4" <-> "10,11-Dihydro-12-Epi-Leukotriene B4" | cytosol | - | - | -
Carbonyl Reductase [NADPH] 1 | Hydrogen Ion + NADPH + Prostaglandin E2 -> NADP + Prostaglandin F2a | cytosol | 1.1.1.189 | CBR1 | -
Prostaglandin-F Synthase | NADP + Prostaglandin F2a <-> Hydrogen Ion + NADPH + Prostaglandin H2 | cytosol | - | - | -
Formation of 15-Keto-Prostaglandin F2A | NAD + Prostaglandin F2a <-> Hydrogen Ion + NADH + 15-Keto-Prostaglandin F2A | cytosol | - | HPGD | -
" (5Z, 13E)- (15S)-9Alpha, 11Alpha, 15-Trihydroxyprosta-5, 13-Dienoate:NADP+ 11-Oxidoreductase" | Hydrogen Ion + NADPH + Prostaglandin D2 <-> NADP + Prostaglandin F2a | cytosol | 1.1.1.188 | AKR1C3 | -
Carbonyl Reductase (NADPH) | NAD + Leukotriene B4 <-> Hydrogen Ion + NADH + 12-Oxo-Leukotriene B4 | compartment x | - | DHRS4 | -
RE3430X | Hydrogen Ion + NADH + 12-Oxo-Leukotriene B4 <-> NAD + "10,11-Dihydro-12-Oxo-Ltb4" | compartment x | - | - | -
Carbonyl Reductase (NADPH) | Hydrogen Ion + NADPH + "10,11-Dihydro-12-Oxo-Ltb4" <-> NADP + "10,11-Dihydro-12-Epi-Leukotriene B4" | compartment x | - | DHRS4 | -
Leukotriene A-4 Hydrolase | H2O + Leukotriene A4 -> Leukotriene B4 | cytosol | 3.3.2.6 | LTA4H | -
Leukotriene C4 Synthase | Glutathione + Leukotriene A4 -> Leukotriene C4 | endoplasmic reticulum | 4.4.1.20 | LTC4S or MGST3 or LTC4S or MGST2 | -
Gamma-Glutamyltransferase 5 | H2O + Leukotriene C4 <-> L-Glutamic acid + Leukotriene D4 | endoplasmic reticulum | 3.4.19.14 | GGT5 | -
Leukotriene D4 Dipeptidase | H2O + Leukotriene D4 <-> Glycine + Leukotriene E4 | cytosol | 3.4.14.6 | - | -
Prostaglandin-H2 D-Isomerase [Precursor] | Prostaglandin H2 <-> Prostaglandin D2 | endoplasmic reticulum | 5.3.99.2 | PTGDS or HPGDS | -
Prostaglandin E Synthase | Prostaglandin H2 <-> Prostaglandin E2 | endoplasmic reticulum | 5.3.99.3 | PTGES2 or PTGES2 or PTGES or PTGES2 or PTGES or PTGES2 | -
Arachidonate 5-Lipoxygenase | 5(S)-Hydroperoxyeicosatetraenoic acid -> H2O + Leukotriene A4 | cytosol | 1.13.11.34 | ALOX5 | -
Leukotriene A-4 Hydrolase | H2O + Leukotriene A4 -> Leukotriene B4 | cytosol | 3.3.2.6 | LTA4H | -
Leukotriene C4 Synthase | Glutathione + Leukotriene A4 -> Leukotriene C4 | endoplasmic reticulum | 4.4.1.20 | LTC4S or MGST3 or LTC4S or MGST2 | -
Gamma-Glutamyltransferase 5 | H2O + Leukotriene C4 <-> L-Glutamic acid + Leukotriene D4 | endoplasmic reticulum | 3.4.19.14 | GGT5 | -
Prostaglandin E Synthase | Prostaglandin H2 <-> Prostaglandin E2 | endoplasmic reticulum | 5.3.99.3 | PTGES2 or PTGES2 or PTGES or PTGES2 or PTGES or PTGES2 | -
Prostaglandin I2 Synthase | Prostaglandin H2 <-> Prostaglandin I2 | endoplasmic reticulum | 5.3.99.4 | PTGIS | -
RE1978C | H2O + Anandamide <-> Arachidonic acid + Ethanolamine | cytosol | - | - | -
Alcohol Dehydrogenase | NAD + 20-Hydroxy-leukotriene B4 <-> Hydrogen Ion + NADH + 20-Oxo-Leukotriene B4 | endoplasmic reticulum | - | - | -
Aldehyde Dehydrogenase (NAD+) | H2O + NAD + 20-Oxo-Leukotriene B4 <-> 2 Hydrogen Ion + NADH + 20-Carboxy-leukotriene B4 | endoplasmic reticulum | - | ALDH3A2 or ALDH3A1 | -
Leukotriene-B4 20-Monooxygenase | Oxygen + Hydrogen Ion + NADPH + 20-Hydroxy-leukotriene B4 -> H2O + NADP + 20-Dihydroxyleukotriene B4 | endoplasmic reticulum | - | CYP4F2 or CYP4F3 or CYP4F22 | -
Leukotriene-B4 20-Monooxygenase | Oxygen + Hydrogen Ion + NADPH + 20-Dihydroxyleukotriene B4 -> H2O + NADP + 20-Trihydroxy-Leukotriene-B4 | endoplasmic reticulum | - | CYP4F2 or CYP4F3 or CYP4F22 | -
RE3016R | H2O + Hydrogen Ion + 20-Carboxy-leukotriene B4 <-> 20-Trihydroxy-Leukotriene-B4 | endoplasmic reticulum | - | - | -
RE3566C | Prostaglandin A2 <-> Prostaglandin-c2 | cytosol | - | - | -
Prostaglandin-A1 Delta-Isomerase | Prostaglandin-c2 <-> Prostaglandin B2 | cytosol | - | - | -
RE2069C | Prostaglandin E2 <-> H2O + Prostaglandin B2 | cytosol | - | - | -
HMR_1321 | H2O + Prostaglandin A2 <-> Prostaglandin E2 | cytosol | 4.2.1.- | RPP14 or SCARF2 | -
Carbonyl Reductase [NADPH] 1 | Hydrogen Ion + NADPH + Prostaglandin E2 -> NADP + Prostaglandin F2a | cytosol | 1.1.1.189 | CBR1 | -
Prostaglandin-F Synthase | NADP + Prostaglandin F2a <-> Hydrogen Ion + NADPH + Prostaglandin H2 | cytosol | - | - | -
Carbonyl Reductase (NADPH) | Hydrogen Ion + NADPH + "10,11-Dihydro-12-Oxo-Ltb4" <-> NADP + "10,11-Dihydro-Leukotriene B4" | cytosol | - | CBR3 or CBR1 | -
RE3431C | "10,11-Dihydro-Leukotriene B4" <-> "10,11-Dihydro-12-Epi-Leukotriene B4" | cytosol | - | - | -
Formation of 15-Keto-Prostaglandin F2A | NAD + Prostaglandin F2a <-> Hydrogen Ion + NADH + 15-Keto-Prostaglandin F2A | cytosol | - | HPGD | -
" (5Z, 13E)- (15S)-9Alpha, 11Alpha, 15-Trihydroxyprosta-5, 13-Dienoate:NADP+ 11-Oxidoreductase" | Hydrogen Ion + NADPH + Prostaglandin D2 <-> NADP + Prostaglandin F2a | cytosol | 1.1.1.188 | AKR1C3 | -
Prostaglandin-H2 D-Isomerase [Precursor] | Prostaglandin H2 <-> Prostaglandin D2 | cytosol | 5.3.99.2 | PTGDS or HPGDS | -
Arachidonate 15-Lipoxygenase | Oxygen + Arachidonic acid -> 15S-Hydroperoxyeicosatetraenoate | cytosol | 1.13.11.33 | ALOX15B or ALOX15 | -
Leukotriene A-4 Hydrolase | H2O + Leukotriene A4 -> Leukotriene B4 | cytosol | 3.3.2.6 | LTA4H | -
Leukotriene C4 Carboxypeptidase | H2O + Leukotriene C4 <-> Glycine + Leukotriene F4 | cytosol | - | - | -
Leukotriene D4 Dipeptidase | H2O + Leukotriene D4 <-> Glycine + Leukotriene E4 | cytosol | 3.4.14.6 | - | -
Gamma-Glutamyltransferase | L-Glutamic acid + Leukotriene E4 <-> H2O + Leukotriene F4 | cytosol | 2.3.2.- | - | -
Leukotriene C4 Synthase | Glutathione + Leukotriene A4 -> Leukotriene C4 | endoplasmic reticulum | 4.4.1.20 | LTC4S or MGST3 or LTC4S or MGST2 | -
Gamma-Glutamyltransferase 5 | H2O + Leukotriene C4 <-> L-Glutamic acid + Leukotriene D4 | endoplasmic reticulum | 3.4.19.14 | GGT5 | -
Prostaglandin-H2 D-Isomerase [Precursor] | Prostaglandin H2 <-> Prostaglandin D2 | endoplasmic reticulum | 5.3.99.2 | PTGDS or HPGDS | -
Prostaglandin E Synthase | Prostaglandin H2 <-> Prostaglandin E2 | endoplasmic reticulum | 5.3.99.3 | PTGES2 or PTGES2 or PTGES or PTGES2 or PTGES or PTGES2 | -
Prostaglandin I2 Synthase | Prostaglandin H2 <-> Prostaglandin I2 | endoplasmic reticulum | 5.3.99.4 | PTGIS | -
Alcohol Dehydrogenase | NAD + 20-Hydroxy-leukotriene B4 <-> Hydrogen Ion + NADH + 20-Oxo-Leukotriene B4 | endoplasmic reticulum | - | - | -
Aldehyde Dehydrogenase (NAD+) | H2O + NAD + 20-Oxo-Leukotriene B4 <-> 2 Hydrogen Ion + NADH + 20-Carboxy-leukotriene B4 | endoplasmic reticulum | - | ALDH3A2 or ALDH3A1 | -
Leukotriene-B4 20-Monooxygenase | Oxygen + Hydrogen Ion + NADPH + 20-Hydroxy-leukotriene B4 -> H2O + NADP + 20-Dihydroxyleukotriene B4 | endoplasmic reticulum | - | CYP4F2 or CYP4F3 or CYP4F22 | -
Leukotriene-B4 20-Monooxygenase | Oxygen + Hydrogen Ion + NADPH + 20-Dihydroxyleukotriene B4 -> H2O + NADP + 20-Trihydroxy-Leukotriene-B4 | endoplasmic reticulum | - | CYP4F2 or CYP4F3 or CYP4F22 | -
RE3016R | H2O + Hydrogen Ion + 20-Carboxy-leukotriene B4 <-> 20-Trihydroxy-Leukotriene-B4 | endoplasmic reticulum | - | - | -
Prostaglandin-E Synthase | Prostaglandin H3 <-> Prostaglandin E3 | cytosol | - | - | -
RE3566C | Prostaglandin A2 <-> Prostaglandin-c2 | cytosol | - | - | -
Prostaglandin-A1 Delta-Isomerase | Prostaglandin-c2 <-> Prostaglandin B2 | cytosol | - | - | -
RE2069C | Prostaglandin E2 <-> H2O + Prostaglandin B2 | cytosol | - | - | -
Carbonyl Reductase (NADPH) | Hydrogen Ion + NADPH + 20-Carboxy-leukotriene B4 <-> NADP + "20-COOH-10,11-Dihydro-Leukotriene B4" | compartment x | - | DHRS4 | -
HMR_1321 | H2O + Prostaglandin A2 <-> Prostaglandin E2 | cytosol | 4.2.1.- | RPP14 or SCARF2 | -
Carbonyl Reductase [NADPH] 1 | Hydrogen Ion + NADPH + Prostaglandin E2 -> NADP + Prostaglandin F2a | cytosol | 1.1.1.189 | CBR1 | -
Prostaglandin-F Synthase | NADP + Prostaglandin F2a <-> Hydrogen Ion + NADPH + Prostaglandin H2 | cytosol | - | - | -
Prostaglandin G/H Synthase | 2 Oxygen + Hydrogen Ion + NADPH + Arachidonic acid -> H2O + NADP + Prostaglandin H2 | cytosol | - | PTGS2 or PTGS1 | -
Carbonyl Reductase (NADPH) | Hydrogen Ion + NADPH + "10,11-Dihydro-12-Oxo-Ltb4" <-> NADP + "10,11-Dihydro-Leukotriene B4" | cytosol | - | CBR3 or CBR1 | -
RE3431C | "10,11-Dihydro-Leukotriene B4" <-> "10,11-Dihydro-12-Epi-Leukotriene B4" | cytosol | - | - | -
Carbonyl Reductase (NADPH) | Hydrogen Ion + NADPH + 20-Carboxy-leukotriene B4 <-> NADP + "20-COOH-10,11-Dihydro-Leukotriene B4" | cytosol | - | CBR3 or CBR1 | -
Formation of 15-Keto-Prostaglandin F2A | NAD + Prostaglandin F2a <-> Hydrogen Ion + NADH + 15-Keto-Prostaglandin F2A | cytosol | - | HPGD | -
" (5Z, 13E)- (15S)-9Alpha, 11Alpha, 15-Trihydroxyprosta-5, 13-Dienoate:NADP+ 11-Oxidoreductase" | Hydrogen Ion + NADPH + Prostaglandin D2 <-> NADP + Prostaglandin F2a | cytosol | 1.1.1.188 | AKR1C3 | -
Arachidonate 5-Lipoxygenase | Oxygen + Arachidonic acid -> 5(S)-Hydroperoxyeicosatetraenoic acid | cytosol | 1.13.11.34 | ALOX5 | -
Arachidonate 5-Lipoxygenase | 5(S)-Hydroperoxyeicosatetraenoic acid -> H2O + Leukotriene A4 | cytosol | 1.13.11.34 | ALOX5 | -
Leukotriene A-4 Hydrolase | H2O + Leukotriene A4 -> Leukotriene B4 | cytosol | 3.3.2.6 | LTA4H | -
Prostaglandin E Synthase | Prostaglandin H2 <-> Prostaglandin E2 | endoplasmic reticulum | 5.3.99.3 | PTGES2 or PTGES2 or PTGES or PTGES2 or PTGES or PTGES2 | -
RE3566C | Prostaglandin A2 <-> Prostaglandin-c2 | cytosol | - | - | -
Prostaglandin-A1 Delta-Isomerase | Prostaglandin-c2 <-> Prostaglandin B2 | cytosol | - | - | -
RE2069C | Prostaglandin E2 <-> H2O + Prostaglandin B2 | cytosol | - | - | -
Carbonyl Reductase (NADPH) | Hydrogen Ion + NADPH + 20-Carboxy-leukotriene B4 <-> NADP + "20-COOH-10,11-Dihydro-Leukotriene B4" | compartment x | - | DHRS4 | -
HMR_1321 | H2O + Prostaglandin A2 <-> Prostaglandin E2 | cytosol | 4.2.1.- | RPP14 or SCARF2 | -
Carbonyl Reductase [NADPH] 1 | Hydrogen Ion + NADPH + Prostaglandin E2 -> NADP + Prostaglandin F2a | cytosol | 1.1.1.189 | CBR1 | -
Prostaglandin-F Synthase | NADP + Prostaglandin F2a <-> Hydrogen Ion + NADPH + Prostaglandin H2 | cytosol | - | - | -
Carbonyl Reductase (NADPH) | Hydrogen Ion + NADPH + "10,11-Dihydro-12-Oxo-Ltb4" <-> NADP + "10,11-Dihydro-Leukotriene B4" | cytosol | - | CBR3 or CBR1 | -
RE3431C | "10,11-Dihydro-Leukotriene B4" <-> "10,11-Dihydro-12-Epi-Leukotriene B4" | cytosol | - | - | -
Carbonyl Reductase (NADPH) | Hydrogen Ion + NADPH + 20-Carboxy-leukotriene B4 <-> NADP + "20-COOH-10,11-Dihydro-Leukotriene B4" | cytosol | - | CBR3 or CBR1 | -
" (5Z, 13E)- (15S)-9Alpha, 11Alpha, 15-Trihydroxyprosta-5, 13-Dienoate:NADP+ 11-Oxidoreductase" | Hydrogen Ion + NADPH + Prostaglandin D2 <-> NADP + Prostaglandin F2a | cytosol | 1.1.1.188 | AKR1C3 | -
Prostaglandin-H2 D-Isomerase [Precursor] | Prostaglandin H2 <-> Prostaglandin D2 | cytosol | 5.3.99.2 | PTGDS or HPGDS | -
Arachidonate 5-Lipoxygenase | Oxygen + Arachidonic acid -> 5(S)-Hydroperoxyeicosatetraenoic acid | cytosol | 1.13.11.34 | ALOX5 | -
Arachidonate 5-Lipoxygenase | 5(S)-Hydroperoxyeicosatetraenoic acid -> H2O + Leukotriene A4 | cytosol | 1.13.11.34 | ALOX5 | -
Leukotriene A-4 Hydrolase | H2O + Leukotriene A4 -> Leukotriene B4 | cytosol | 3.3.2.6 | LTA4H | -
Leukotriene C4 Carboxypeptidase | H2O + Leukotriene C4 <-> Glycine + Leukotriene F4 | cytosol | - | - | -
Leukotriene D4 Dipeptidase | H2O + Leukotriene D4 <-> Glycine + Leukotriene E4 | cytosol | 3.4.14.6 | - | -
Gamma-Glutamyltransferase | L-Glutamic acid + Leukotriene E4 <-> H2O + Leukotriene F4 | cytosol | 2.3.2.- | - | -
Leukotriene C4 Synthase | Glutathione + Leukotriene A4 -> Leukotriene C4 | endoplasmic reticulum | 4.4.1.20 | LTC4S or MGST3 or LTC4S or MGST2 | -
Gamma-Glutamyltransferase 5 | H2O + Leukotriene C4 <-> L-Glutamic acid + Leukotriene D4 | endoplasmic reticulum | 3.4.19.14 | GGT5 | -
Prostaglandin E Synthase | Prostaglandin H2 <-> Prostaglandin E2 | endoplasmic reticulum | 5.3.99.3 | PTGES2 or PTGES2 or PTGES or PTGES2 or PTGES or PTGES2 | -
Prostaglandin I2 Synthase | Prostaglandin H2 <-> Prostaglandin I2 | endoplasmic reticulum | 5.3.99.4 | PTGIS | -
RE2958C | H2O + Prostaglandin I2 <-> 6-Keto-prostaglandin F1a | endoplasmic reticulum | - | - | -
RE3566C | Prostaglandin A2 <-> Prostaglandin-c2 | cytosol | - | - | -
Prostaglandin-A1 Delta-Isomerase | Prostaglandin-c2 <-> Prostaglandin B2 | cytosol | - | - | -
RE2069C | Prostaglandin E2 <-> H2O + Prostaglandin B2 | cytosol | - | - | -
Carbonyl Reductase (NADPH) | Hydrogen Ion + NADPH + 20-Carboxy-leukotriene B4 <-> NADP + "20-COOH-10,11-Dihydro-Leukotriene B4" | compartment x | - | DHRS4 | -
HMR_1321 | H2O + Prostaglandin A2 <-> Prostaglandin E2 | cytosol | 4.2.1.- | RPP14 or SCARF2 | -
Carbonyl Reductase [NADPH] 1 | Hydrogen Ion + NADPH + Prostaglandin E2 -> NADP + Prostaglandin F2a | cytosol | 1.1.1.189 | CBR1 | -
Prostaglandin-F Synthase | NADP + Prostaglandin F2a <-> Hydrogen Ion + NADPH + Prostaglandin H2 | cytosol | - | - | -
Carbonyl Reductase (NADPH) | Hydrogen Ion + NADPH + "10,11-Dihydro-12-Oxo-Ltb4" <-> NADP + "10,11-Dihydro-Leukotriene B4" | cytosol | - | CBR3 or CBR1 | -
RE3431C | "10,11-Dihydro-Leukotriene B4" <-> "10,11-Dihydro-12-Epi-Leukotriene B4" | cytosol | - | - | -
Carbonyl Reductase (NADPH) | Hydrogen Ion + NADPH + 20-Carboxy-leukotriene B4 <-> NADP + "20-COOH-10,11-Dihydro-Leukotriene B4" | cytosol | - | CBR3 or CBR1 | -
" (5Z, 13E)- (15S)-9Alpha, 11Alpha, 15-Trihydroxyprosta-5, 13-Dienoate:NADP+ 11-Oxidoreductase" | Hydrogen Ion + NADPH + Prostaglandin D2 <-> NADP + Prostaglandin F2a | cytosol | 1.1.1.188 | AKR1C3 | -
Formation of 15-Keto-Prostaglandin F2A | NAD + Prostaglandin F2a <-> Hydrogen Ion + NADH + 15-Keto-Prostaglandin F2A | cytosol | - | HPGD | -
Arachidonate 15-Lipoxygenase | Oxygen + Arachidonic acid -> 15S-Hydroperoxyeicosatetraenoate | cytosol | 1.13.11.33 | ALOX15B or ALOX15 | -
Arachidonate 5-Lipoxygenase | Oxygen + Arachidonic acid -> 5(S)-Hydroperoxyeicosatetraenoic acid | cytosol | 1.13.11.34 | ALOX5 | -
Arachidonate 5-Lipoxygenase | 5(S)-Hydroperoxyeicosatetraenoic acid -> H2O + Leukotriene A4 | cytosol | 1.13.11.34 | ALOX5 | -
Leukotriene A-4 Hydrolase | H2O + Leukotriene A4 -> Leukotriene B4 | cytosol | 3.3.2.6 | LTA4H | -
Leukotriene C4 Carboxypeptidase | H2O + Leukotriene C4 <-> Glycine + Leukotriene F4 | cytosol | - | - | -
Leukotriene D4 Dipeptidase | H2O + Leukotriene D4 <-> Glycine + Leukotriene E4 | cytosol | 3.4.14.6 | - | -
Gamma-Glutamyltransferase | L-Glutamic acid + Leukotriene E4 <-> H2O + Leukotriene F4 | cytosol | 2.3.2.- | - | -
Leukotriene C4 Synthase | Glutathione + Leukotriene A4 -> Leukotriene C4 | endoplasmic reticulum | 4.4.1.20 | LTC4S or MGST3 or LTC4S or MGST2 | -
Gamma-Glutamyltransferase 5 | H2O + Leukotriene C4 <-> L-Glutamic acid + Leukotriene D4 | endoplasmic reticulum | 3.4.19.14 | GGT5 | -
Prostaglandin E Synthase | Prostaglandin H2 <-> Prostaglandin E2 | endoplasmic reticulum | 5.3.99.3 | PTGES2 or PTGES2 or PTGES or PTGES2 or PTGES or PTGES2 | -
Prostaglandin I2 Synthase | Prostaglandin H2 <-> Prostaglandin I2 | endoplasmic reticulum | 5.3.99.4 | PTGIS | -
RE2958C | H2O + Prostaglandin I2 <-> 6-Keto-prostaglandin F1a | endoplasmic reticulum | - | - | -
Prostaglandin-E Synthase | Prostaglandin H3 <-> Prostaglandin E3 | cytosol | - | - | -
RE3566C | Prostaglandin A2 <-> Prostaglandin-c2 | cytosol | - | - | -
Prostaglandin-A1 Delta-Isomerase | Prostaglandin-c2 <-> Prostaglandin B2 | cytosol | - | - | -
RE2069C | Prostaglandin E2 <-> H2O + Prostaglandin B2 | cytosol | - | - | -
HMR_1321 | H2O + Prostaglandin A2 <-> Prostaglandin E2 | cytosol | 4.2.1.- | RPP14 or SCARF2 | -
Carbonyl Reductase [NADPH] 1 | Hydrogen Ion + NADPH + Prostaglandin E2 -> NADP + Prostaglandin F2a | cytosol | 1.1.1.189 | CBR1 | -
Prostaglandin-F Synthase | NADP + Prostaglandin F2a <-> Hydrogen Ion + NADPH + Prostaglandin H2 | cytosol | - | - | -
Carbonyl Reductase (NADPH) | Hydrogen Ion + NADPH + "10,11-Dihydro-12-Oxo-Ltb4" <-> NADP + "10,11-Dihydro-Leukotriene B4" | cytosol | - | CBR3 or CBR1 | -
RE3431C | "10,11-Dihydro-Leukotriene B4" <-> "10,11-Dihydro-12-Epi-Leukotriene B4" | cytosol | - | - | -
Formation of 15-Keto-Prostaglandin F2A | NAD + Prostaglandin F2a <-> Hydrogen Ion + NADH + 15-Keto-Prostaglandin F2A | cytosol | - | HPGD | -
" (5Z, 13E)- (15S)-9Alpha, 11Alpha, 15-Trihydroxyprosta-5, 13-Dienoate:NADP+ 11-Oxidoreductase" | Hydrogen Ion + NADPH + Prostaglandin D2 <-> NADP + Prostaglandin F2a | cytosol | 1.1.1.188 | AKR1C3 | -
Prostaglandin-H2 D-Isomerase [Precursor] | Prostaglandin H2 <-> Prostaglandin D2 | cytosol | 5.3.99.2 | PTGDS or HPGDS | -
Arachidonate 5-Lipoxygenase | 5(S)-Hydroperoxyeicosatetraenoic acid -> H2O + Leukotriene A4 | cytosol | 1.13.11.34 | ALOX5 | -
Leukotriene A-4 Hydrolase | H2O + Leukotriene A4 -> Leukotriene B4 | cytosol | 3.3.2.6 | LTA4H | -
Carbonyl Reductase (NADPH) | NAD + Leukotriene B4 <-> Hydrogen Ion + NADH + 12-Oxo-Leukotriene B4 | cytosol | - | CBR3 or CBR1 | -
RE3430C | Hydrogen Ion + NADH + 12-Oxo-Leukotriene B4 <-> NAD + "10,11-Dihydro-12-Oxo-Ltb4" | cytosol | 1.4.3.6 | CBR1 | -
Carbonyl Reductase (NADPH) | Hydrogen Ion + NADPH + "10,11-Dihydro-12-Oxo-Ltb4" <-> NADP + "10,11-Dihydro-Leukotriene B4" | cytosol | - | CBR3 or CBR1 | -
RE3431C | "10,11-Dihydro-Leukotriene B4" <-> "10,11-Dihydro-12-Epi-Leukotriene B4" | cytosol | - | - | -
Carbonyl Reductase [NADPH] 1 | Hydrogen Ion + NADPH + Prostaglandin E2 -> NADP + Prostaglandin F2a | cytosol | 1.1.1.189 | CBR1 | -
Prostaglandin-F Synthase | NADP + Prostaglandin F2a <-> Hydrogen Ion + NADPH + Prostaglandin H2 | cytosol | - | - | -
" (5Z, 13E)- (15S)-9Alpha, 11Alpha, 15-Trihydroxyprosta-5, 13-Dienoate:NADP+ 11-Oxidoreductase" | Hydrogen Ion + NADPH + Prostaglandin D2 <-> NADP + Prostaglandin F2a | cytosol | 1.1.1.188 | AKR1C3 | -
Formation of 15-Keto-Prostaglandin F2A | NAD + Prostaglandin F2a <-> Hydrogen Ion + NADH + 15-Keto-Prostaglandin F2A | cytosol | - | HPGD | -
Leukotriene C4 Carboxypeptidase | H2O + Leukotriene C4 <-> Glycine + Leukotriene F4 | cytosol | - | - | -
Leukotriene D4 Dipeptidase | H2O + Leukotriene D4 <-> Glycine + Leukotriene E4 | cytosol | 3.4.14.6 | - | -
Gamma-Glutamyltransferase | L-Glutamic acid + Leukotriene E4 <-> H2O + Leukotriene F4 | cytosol | 2.3.2.- | - | -
Leukotriene C4 Synthase | Glutathione + Leukotriene A4 -> Leukotriene C4 | endoplasmic reticulum | 4.4.1.20 | LTC4S or MGST3 or LTC4S or MGST2 | -
Gamma-Glutamyltransferase 5 | H2O + Leukotriene C4 <-> L-Glutamic acid + Leukotriene D4 | endoplasmic reticulum | 3.4.19.14 | GGT5 | -

Subsystem: Eicosanoid metabolism